M_barkeri_model_iMG746_trimmed (MathCancer/PhysiCell): Amino Acid Metabolism
Organism: an organism or community that the file does not name
8 reactions and 10 genes.

1. chorismate mutase (CHORM), EC 5.4.99.5
   chorismate => Prephenate  (cytoplasm)
   Genes: Mbar_A3126

2. prephenate dehydrogenase (PPND), EC 1.3.1.12
   Nicotinamide-adenine-dinucleotide + Prephenate => 3-4-Hydroxyphenyl-pyruvate + CO2 + Nicotinamide-adenine-dinucleotide--reduced  (cytoplasm)
   Genes: Mbar_A0924

3. L-Homoserine:NAD+ oxidoreductase (HSDx)
   L-Homoserine + Nicotinamide-adenine-dinucleotide <=> L-Aspartate-4-semialdehyde + H + Nicotinamide-adenine-dinucleotide--reduced  (cytoplasm)
   Genes: Mbar_A1898

4. glutamate 5 kinase (GLU5K), EC 2.7.2.11
   ATP + L-Glutamate => ADP + L-Glutamate-5-phosphate  (cytoplasm)
   Genes: Mbar_A0481

5. acetylglutamate kinase (ACGK), EC 2.7.2.8
   N-Acetyl-L-glutamate + ATP => N-Acetyl-L-glutamyl-5-phosphate + ADP  (cytoplasm)
   Genes: Mbar_A1181

6. N acetyl g glutamyl phosphate reductase (AGPR), EC 1.2.1.38
   N-Acetyl-L-glutamyl-5-phosphate + H + Nicotinamide-adenine-dinucleotide-phosphate--reduced => N-Acetyl-L-glutamate-5-semialdehyde + Nicotinamide-adenine-dinucleotide-phosphate + Phosphate  (cytoplasm)
   Genes: Mbar_A2001

7. acetylornithine transaminase (ACOTA), EC 2.6.1.11
   N-Acetyl-L-glutamate-5-semialdehyde + L-Glutamate => N2-Acetyl-L-ornithine + 2-Oxoglutarate  (cytoplasm)
   Genes: Mbar_A0871 or Mbar_A2386 or Mbar_A3279

8. ornithine transacetylase (ORNTAC), EC 2.3.1.35
   N2-Acetyl-L-ornithine + L-Glutamate => N-Acetyl-L-glutamate + Ornithine  (cytoplasm)
   Genes: Mbar_A2003

Genes: Mbar_A1181, Mbar_A0871, Mbar_A2386, Mbar_A3279, Mbar_A2001, Mbar_A3126, Mbar_A0481, Mbar_A2003, Mbar_A0924, Mbar_A1898